480.345 (emmamglass/Bacterial_Pathogens_GENRE_Database): Citrate cycle (TCA cycle)
Organism: Moraxella catarrhalis
11 reactions and 13 genes.
The model file names no subsystems; reactions are grouped by the subsystem or pathway that their identifiers have in BiGG, VMH, KEGG or MetaCyc, so a group may be only a fragment of its pathway.
Gene identifiers with a prefix, such as mct:MCR_0067, appear to be sequence matches in KEGG and can belong to other species.

1. Complex_II (rxn30643_c), EC 1.3.5.1
   Succinate + Q ⇌ Fumarate + QH2  (cytosol)
   Genes: mct:MCR_0067 or mct:MCR_0066 or mct:MCR_0068 or mct:MCR_0069

2. Fumarate Hydratase (rxn33856_c), EC 4.2.1.2
   L-Malate ⇌ H2O + Fumarate  (cytosol)
   Genes: mct:MCR_1072 or mct:MCR_1744

3. 2-oxoacid dehydrogenase family protein (rxn31235_c), EC 2.3.1.61
   Dihydrolipoamide-E + Succinyl-CoA ⇌ S-Succinyldihydrolipoamide-E + CoA  (cytosol)
   Genes: mcs:DR90_11

4. 2-oxoglutarate dehydrogenase E1 component, putative / oxoglutarate decarboxylase, putative / alpha-ketoglutaric dehydrogenase, putative (rxn31243_c), EC 1.2.4.2
   3-Carboxy-1-hydroxypropyl-ThPP + Enzyme N6-(lipoyl)lysine ⇌ TPP + S-Succinyldihydrolipoamide-E  (cytosol)
   Genes: mct:MCR_0071

5. 2-Oxoglutarate Dehydrogenase E1 Component, Putative / Oxoglutarate Decarboxylase, Putative / Alpha-Ketoglutaric Dehydrogenase, Putative (rxn31217_c), EC 1.2.4.2
   2-Oxoglutarate + TPP + H+ → 3-Carboxy-1-hydroxypropyl-ThPP + CO2  (cytosol)
   Genes: mct:MCR_0071

6. Malate Dehydrogenase (Nad) (rxn34245_c), EC 1.1.1.299, 1.1.1.37
   NAD + L-Malate ⇌ Oxaloacetate + NADH + H+  (cytosol)
   Genes: mcs:DR90_485

7. Citrate Synthase (rxn34204_c), EC 2.3.3.1, 2.3.3.16, 2.3.3.3
   H2O + Acetyl-CoA + Oxaloacetate → Citrate + CoA + H+  (cytosol)
   Genes: mcs:DR90_17

8. Aconitate Hydratase (rxn33231_c), EC 4.2.1.3, 4.2.1.4
   Citrate ⇌ H2O + cis-Aconitate  (cytosol)
   Genes: mcat:MC25239_00411 or hyf:DTO96_101282

9. Aconitate Hydratase, Cytoplasmic, Putative / Citrate Hydro-Lyase/Aconitase, Putative (rxn34304_c), EC 4.2.1.3
   cis-Aconitate + H2O ⇌ Isocitrate  (cytosol)
   Genes: mcat:MC25239_00411 or hyf:DTO96_101282

10. Isocitrate:Nadp+ Oxidoreductase (rxn32171_c), EC 1.1.1.42
   NADP + Isocitrate ⇌ NADPH + H+ + Oxalosuccinate  (cytosol)
   Genes: mcat:MC25239_00350

11. IDH (ambiguous) (rxn25051_c), EC 1.1.1.42, 4.1.1.-
   Oxalosuccinate + H+ → CO2 + 2-Oxoglutarate  (cytosol)
   Genes: mcat:MC25239_00350

Genes: mct:MCR_0067, mct:MCR_0066, mct:MCR_0068, mct:MCR_0069, mcat:MC25239_00350, mcs:DR90_11, mct:MCR_1072, mct:MCR_1744, mct:MCR_0071, mcs:DR90_485, mcs:DR90_17, mcat:MC25239_00411, hyf:DTO96_101282